# Nitrogen cycle - Candidatus Lucifugimonas marina
KEGG pathway lmaj01310
Organism: Candidatus Lucifugimonas marina (Prokaryotes > Bacteria > Chloroflexota > Lucifugimonas)
Projected from a reference pathway through KEGG orthologs, so not all of it need apply to this organism.
Only part of this genome's gene assignments is listed here.
Class: Pathway map

## Reactions
- Nitrous oxide => Nitrogen. Nitrogen + 2 Ferricytochrome c + H2O <=> Nitrous oxide + 2 Ferrocytochrome c + 2 H+ (R02804, EC 1.7.2.4). Catalysed by nitrous-oxide reductase: nosZ (GKN94_06175).
